SRR9220244.asm1 (Gibbons-Lab/2021_microbiome_course_data): Glyoxylate and dicarboxylate metabolism
Organism: an organism or community that the file does not name
5 reactions and 11 genes.
The model file names no subsystems; reactions are grouped by the subsystem or pathway that their identifiers have in BiGG, VMH, KEGG or MetaCyc, so a group may be only a fragment of its pathway.

1. 2-dehydro-3-deoxy-phosphogluconate aldolase, EC 4.1.3.16, 4.1.3.42
   4 Hydroxy 2 oxoglutarate ⇌ Glyoxylate + Pyruvate  (cytosol)
   Genes: k141_215_16 or k141_90_158
   Rhea 18169, 18170; KEGG R00470; MetaNetX MNXR97219

2. Glyoxylate oxidase
   Glyoxylate + H2O + NAD+ → 2 H+ + NADH + Oxalate  (cytosol)
   Genes: k141_254_51
   MetaNetX MNXR100304

3. Glycolate oxidase, EC 1.1.3.15
   Glycolate + O2 → Glyoxylate + Hydrogen peroxide  (cytosol)
   Genes: k141_158_46 or (k141_158_44 and k141_158_45) or (k141_158_44 and k141_158_45 and k141_158_46)
   Rhea 25311, 25312; KEGG R00475; MetaNetX MNXR100338

4. (3R)-3-Hydroxybutanoyl-CoA hydro-lyase, EC 4.2.1.55
   (R)-3-Hydroxybutyryl-CoA ⇌ Crotonoyl-CoA + H2O  (cytosol)
   Genes: k141_277_33 or k141_277_34 or k141_277_75
   MetaNetX MNXR94890

5. Tartronate semialdehyde reductase (NADP)
   2-Hydroxy-3-oxopropanoate + H+ + NADPH → (R)-Glycerate + NADP+  (cytosol)
   Genes: k141_200_5 or k141_93_27